No description (dengxiao01/model_contorl): Cofactor and Prosthetic Group Biosynthesis
Organism: Aliivibrio fischeri ES114
28 reactions and 27 genes.
The model file names no subsystems; reactions are grouped by the subsystem or pathway that their identifiers have in BiGG, VMH, KEGG or MetaCyc, so a group may be only a fragment of its pathway.

- diphosphate + 4-hydroxy-3-all-trans-octaprenylbenzoate <-> 4-hydroxybenzoate + all-trans-octaprenyl diphosphate in the generic compartment 1. mnxr100566 (EC 2.5.1.-, 2.5.1.39), encoded by ubiA;VF_2444.
- 4-hydroxybenzoate + pyruvate <-> chorismate in the generic compartment 1. mnxr96711 (EC 4.1.3.40), encoded by ubiC;VF_2445.
- H(+) + ADP + 4-methyl-5-(2-phosphooxyethyl)-thiazole <-> ATP + 5-(2-hydroxyethyl)-4-methylthiazole in the generic compartment 1. mnxr100611 (EC 2.7.1.50), encoded by thiM;VF_A0321.
- (R)-3-hydroxy-2-oxo-4-phosphooxybutanoate + L-glutamate <-> 2-oxoglutarate + 4-(phosphooxy)-L-threonine in the generic compartment 1. mnxr102169 (EC 2.6.1.52), encoded by serC;VF_0899.
- CO2 + 5-enolpyruvoyl-6-hydroxy-2-succinyl-cyclohex-3-ene-1-carboxylate <-> H(+) + 2-oxoglutarate + isochorismate in the generic compartment 1. mnxr146404 (EC 2.2.1.9), encoded by menD;VF_1671.
- diphosphate + H(+) + AMP + (R)-pantothenate <-> beta-alanine + ATP + (R)-pantoate in the generic compartment 1. mnxr102345 (EC 6.3.2.1), encoded by panC;VF_2170.
- L-aspartate + H(+) <-> CO2 + beta-alanine in the generic compartment 1. mnxr96077 (EC 4.1.1.11, 4.1.1.15), encoded by panP;VF_0892.
- pyridoxal 5'-phosphate + H2O2 <-> pyridoxine 5'-phosphate + O2 in the generic compartment 1. mnxr102438 (EC 1.4.3.5), encoded by pdxH;VF_A1161.
- NADH + (R)-3-hydroxy-2-oxo-4-phosphooxybutanoate + H(+) <-> 4-phospho-D-erythronate + NAD(+) in the generic compartment 1. mnxr102495 (EC 1.1.1.290), encoded by pdxB;VF_1699.
- NADH + 4-phospho-D-erythronate + 2 H(+) <-> D-erythrose 4-phosphate + NAD(+) + H2O in the generic compartment 1. mnxr97842 (EC 1.2.1.72), encoded by epd;VF_0441.
- H(+) + ADP + NADP(+) <-> ATP + NAD(+) in the generic compartment 1. mnxr101882 (EC 2.7.1.23), encoded by nadK;VF_1997.
- deamido-NAD(+) + ATP + NH4(+) <-> diphosphate + H(+) + AMP + NAD(+) in the generic compartment 1. mnxr188487 (EC 6.3.1.5, 6.3.5.1), encoded by nadE;VF_A0602.
- CO2 + (R)-4'-phosphopantetheine <-> H(+) + N-[(R)-4-phosphopantothenoyl]-L-cysteine in the generic compartment 1. mnxr103098 (EC 4.1.1.36), encoded by coaBC;VF_0125.
- CMP + diphosphate + H(+) + N-[(R)-4-phosphopantothenoyl]-L-cysteine <-> CTP + (R)-4'-phosphopantothenate + L-cysteine in the generic compartment 1. mnxr188696 (EC 6.3.2.5), encoded by coaBC;VF_0125.
- pyridoxal 5'-phosphate + H(+) + ADP <-> pyridoxal + ATP in the generic compartment 1. mnxr103361 (EC 2.7.1.35), encoded by pdxY;VF_2056.
- 4 CO2 + coproporphyrinogen III <-> 4 H(+) + uroporphyrinogen III in the generic compartment 1. mnxr105140 (EC 4.1.1.37), encoded by hemE;VF_2402.
- 4-CDP-2-C-methyl-D-erythritol 2-phosphate + H(+) + ADP <-> ATP + 4-CDP-2-C-methyl-D-erythritol in the generic compartment 1. mnxr153163 (EC 2.7.1.148), encoded by ispE;VF_0765.
- H(+) + 1-deoxy-D-xylulose 5-phosphate + NADPH <-> NADP(+) + 2-C-methyl-D-erythritol 4-phosphate in the generic compartment 1. mnxr153413 (EC 1.1.1.267), encoded by dxr;VF_1956.
- 7-aminomethyl-7-carbaguanine + 2 NADP(+) <-> 3 H(+) + 7-cyano-7-deazaguanine + 2 NADPH in the generic compartment 1. mnxr183202 (EC 1.7.1.13), encoded by queF;VF_0598.
- H(+) + ADP + 7-cyano-7-deazaguanine + phosphate + H2O <-> ATP + NH4(+) + 7-carboxy-7-deazaguanine in the generic compartment 1. mnxr173887 (EC 6.3.4.20), encoded by queC;VF_1580.
- hydroxymethylbilane + 4 NH4(+) <-> 4 porphobilinogen + H2O in the generic compartment 1. mnxr100658 (EC 2.5.1.61, 4.3.1.8), encoded by hemC;VF_0066.
- pyridoxal 5'-phosphate + NH4(+) + H2O2 <-> pyridoxamine 5'-phosphate + O2 + H2O in the generic compartment 1. mnxr103355 (EC 1.4.3.5), encoded by pdxH;VF_A1161.
- (6R)-5,10-methylene-5,6,7,8-tetrahydrofolate + 3-methyl-2-oxobutanoate + H2O <-> (6S)-5,6,7,8-tetrahydrofolate + 2-dehydropantoate in the generic compartment 1. mnxr188445 (EC 2.1.2.11), encoded by panB1;VF_2169 or panB2;VF_A0628.
- GTP + H2O <-> H(+) + 7,8-dihydroneopterin 3'-triphosphate + formate in the generic compartment 1. mnxr189646 (EC 3.5.4.16), encoded by folE;VF_1607.
- 3'-dephospho-CoA + ATP <-> H(+) + ADP + CoA in the generic compartment 1. mnxr190944 (EC 2.7.1.24), encoded by coaE;VF_2189.
- (4R,5S)-dethiobiotin + 3 H(+) + ADP + phosphate <-> (7R,8S)-7,8-diammoniononanoate + CO2 + ATP in the generic compartment 1. mnxr97180 (EC 6.3.3.3), encoded by bioD;VF_A0745.
- protoporphyrin IX + Fe(2+) <-> 2 H(+) + heme b in the generic compartment 1. mnxr99471 (EC 4.99.1.1), encoded by hemH;VF_0794.
- (S)-4-amino-5-oxopentanoate <-> 5-aminolevulinate in the generic compartment 1. mnxr99850 (EC 5.4.3.8), encoded by hemL;VF_2135.

Genes: ubiA;VF_2444, thiM;VF_A0321, hemC;VF_0066, nadK;VF_1997, serC;VF_0899, panC;VF_2170, pdxH;VF_A1161, pdxB;VF_1699, coaBC;VF_0125, pdxY;VF_2056, hemE;VF_2402, menD;VF_1671, ispE;VF_0765, dxr;VF_1956, queC;VF_1580, queF;VF_0598, panB1;VF_2169, panB2;VF_A0628, nadE;VF_A0602, folE;VF_1607, coaE;VF_2189, panP;VF_0892, ubiC;VF_2445, bioD;VF_A0745, epd;VF_0441, hemH;VF_0794, hemL;VF_2135